Cardiolipin Biosynthesis CL(8:0/14:0/i-22:0/24:0) (SMP0230502)

Organism: Homo sapiens
Category: Metabolite Pathway / Metabolic

Reactions among these elements:
1. Dihydroxyacetone phosphate + NADH => Glycerol 3-phosphate + NAD; enzyme: Glycerol-3-phosphate dehydrogenase [NAD(+)], cytoplasmic (GPD1)
2. Octanoyl-CoA + Glycerol 3-phosphate => Coenzyme A + LysoPA(8:0/0:0); enzyme: Glycerol-3-phosphate acyltransferase (GPAM)
3. LysoPA(8:0/0:0) + Tetradecanoyl-CoA  => Coenzyme A + PA(8:0/14:0); enzyme: 1-Acyl-sn-glycerol-3-phosphate acyltransferase epsilon

Proteins:
Glycerol-3-phosphate dehydrogenase [NAD(+)], cytoplasmic (GPD1, P21695); 1-Acyl-sn-glycerol-3-phosphate acyltransferase epsilon (AGPAT5, Q9NUQ2); Phosphatidate cytidylyltransferase 2 (CDS2, O95674); CDP-diacylglycerol--glycerol-3-phosphate 3-phosphatidyltransferase, mitochondrial (PGS1, Q32NB8); Phosphatidylglycerophosphatase and protein-tyrosine phosphatase 1 (PTPMT1, Q8WUK0); Cardiolipin synthase (CRLS1, Q9UJA2); Glycerol-3-phosphate acyltransferase

Genes in the diagram:
GPAM

Metabolites:
Coenzyme A; Cytidine monophosphate; Cytidine triphosphate; Dihydroxyacetone phosphate; Glycerol 3-phosphate; Hydrogen Ion; LysoPA(8:0/0:0); NAD; NADH; Octanoyl-CoA; PA(8:0/14:0); PG(16:0/16:0); Phosphate; Pyrophosphate; Tetradecanoyl-CoA ; Water

Description:
Cardiolipin (CL) is an important component of the inner mitochondrial membrane where it constitutes about 20% of the total lipid composition. It is essential for the optimal function of numerous enzymes that are involved in mitochondrial energy metabolism (Wikipedia). Cardiolipin biosynthesis occurs mainly in the mitochondria, but there also exists an alternative synthesis route for CDP-diacylglycerol that takes place in the endoplasmic reticulum. This second route may supplement this pathway. All membrane-localized enzymes are coloured dark green in the image. First, dihydroxyacetone phosphate (or glycerone phosphate) from glycolysis is used by the cytosolic enzyme glycerol-3-phosphate dehydrogenase [NAD(+)] to synthesize sn-glycerol 3-phosphate. Second, the mitochondrial outer membrane enzyme glycerol-3-phosphate acyltransferase esterifies an acyl-group to the sn-1 position of sn-glycerol 3-phosphate to form 1-acyl-sn-glycerol 3-phosphate (lysophosphatidic acid or LPA). Third, the enzyme 1-acyl-sn-glycerol-3-phosphate acyltransferase converts LPA into phosphatidic acid (PA or 1,2-diacyl-sn-glycerol 3-phosphate) by esterifying an acyl-group to the sn-2 position of the glycerol backbone. PA is then transferred to the inner mitochondrial membrane to continue cardiolipin synthesis. Fourth, magnesium-dependent phosphatidate cytidylyltransferase catalyzes the conversion of PA into CDP-diacylglycerol. Fifth, CDP-diacylglycerol--glycerol-3-phosphate 3-phosphatidyltransferase synthesizes phosphatidylglycerophosphate (PGP). Sixth, phosphatidylglycerophosphatase and protein-tyrosine phosphatase dephosphorylates PGP to form phosphatidylglycerol (PG). Last, cardiolipin synthase catalyzes the synthesis of cardiolipin by transferring a phosphatidyl group from a second CDP-diacylglycerol to PG. It requires a divalent metal cation cofactor.

References:
PMID 16678169, PMID 21173190, PMID 22409430, PMID 18238778, PMID 24549054, PMID 7772607, PMID 14702039, PMID 17974005